Thiamine metabolism - Streptococcus gallolyticus subsp. gallolyticus ATCC 43143
KEGG pathway sgt00730
Organism: Streptococcus gallolyticus subsp. gallolyticus ATCC 43143 (Prokaryotes > Bacteria > Bacilli > Streptococcus)
The steps and any description are KEGG's general ones. This genome's genes are matched to them by orthology.
Class: Metabolism > Metabolism of cofactors and vitamins

[Thiamine salvage pathway, HMP/HET => TMP (module M00899, complete in this genome)]
1) 5-(2-Hydroxyethyl)-4-methylthiazole => 4-Methyl-5-(2-phosphooxyethyl)thiazole. ATP + 5-(2-Hydroxyethyl)-4-methylthiazole <=> ADP + 4-Methyl-5-(2-phosphooxyethyl)thiazole (R04448, EC 2.7.1.50). Catalysed by hydroxyethylthiazole kinase: thiM (SGGB_1173).
2) New starting compound: 4-Amino-5-hydroxymethyl-2-methylpyrimidine => 4-Amino-2-methyl-5-(phosphooxymethyl)pyrimidine. ATP + 4-Amino-5-hydroxymethyl-2-methylpyrimidine <=> ADP + 4-Amino-2-methyl-5-(phosphooxymethyl)pyrimidine (R03471, EC 2.7.1.49). Catalysed by hydroxymethylpyrimidine/phosphomethylpyrimidine kinase: thiD (SGGB_1174).
3) 4-Amino-2-methyl-5-(phosphooxymethyl)pyrimidine => 4-Amino-5-hydroxymethyl-2-methylpyrimidine diphosphate. ATP + 4-Amino-2-methyl-5-(phosphooxymethyl)pyrimidine <=> ADP + 4-Amino-5-hydroxymethyl-2-methylpyrimidine diphosphate (R04509, EC 2.7.4.7). Catalysed by hydroxymethylpyrimidine/phosphomethylpyrimidine kinase: thiD.
4) 4-Amino-5-hydroxymethyl-2-methylpyrimidine diphosphate + 4-Methyl-5-(2-phosphooxyethyl)thiazole => Thiamin monophosphate. 4-Amino-5-hydroxymethyl-2-methylpyrimidine diphosphate + 4-Methyl-5-(2-phosphooxyethyl)thiazole <=> Diphosphate + Thiamin monophosphate (R03223, EC 2.5.1.3). Catalysed by thiamine-phosphate pyrophosphorylase: thiE (SGGB_1172).

[Further reactions]
* Adenylyl-[sulfur-carrier protein] => Thiocarboxy-[sulfur-carrier protein]. [Enzyme]-S-sulfanylcysteine + Adenylyl-[sulfur-carrier protein] + Reduced acceptor <=> AMP + Thiocarboxy-[sulfur-carrier protein] + [Enzyme]-cysteine + Acceptor (R07461, EC 2.8.1.4). Catalysed by tRNA uracil 4-sulfurtransferase: thiI (SGGB_1341).
* 4-Amino-5-hydroxymethyl-2-methylpyrimidine diphosphate + 2-(2-Carboxy-4-methylthiazol-5-yl)ethyl phosphate => Thiamin monophosphate. 4-Amino-5-hydroxymethyl-2-methylpyrimidine diphosphate + 2-(2-Carboxy-4-methylthiazol-5-yl)ethyl phosphate <=> Thiamin monophosphate + Diphosphate + CO2 (R10712, EC 2.5.1.3). Catalysed by thiamine-phosphate pyrophosphorylase: thiE.
* Thiamin monophosphate => Thiamine. Thiamin monophosphate + H2O <=> Thiamine + Orthophosphate (R02135, EC 3.1.3.100). Catalysed by ribosome biogenesis GTPase / thiamine phosphate phosphatase: engC (SGGB_1989).
* Thiamine => Thiamin diphosphate. ATP + Thiamine <=> AMP + Thiamin diphosphate (R00619, EC 2.7.6.2). Catalysed by thiamine pyrophosphokinase: thiN (SGGB_1987).
* Thiamin diphosphate => Thiamin monophosphate. Thiamin diphosphate + H2O <=> Thiamin monophosphate + Orthophosphate (R00615, EC 3.6.1.-). Catalysed by ribosome biogenesis GTPase / thiamine phosphate phosphatase: engC.
* Thiamin diphosphate => Thiamin triphosphate. Thiamin diphosphate + ADP <=> Thiamin triphosphate + AMP (R11319, EC 2.7.4.3). Catalysed by adenylate kinase: adk (SGGB_0071).
* Thiamine => 4-Amino-5-hydroxymethyl-2-methylpyrimidine + 5-(2-Hydroxyethyl)-4-methylthiazole. Thiamine + H2O <=> 4-Amino-5-hydroxymethyl-2-methylpyrimidine + 5-(2-Hydroxyethyl)-4-methylthiazole + H+ (R02133, EC 3.5.99.2). Catalysed by thiaminase (transcriptional activator TenA): tenA (SGGB_1175).
* 4-Amino-5-aminomethyl-2-methylpyrimidine => 4-Amino-5-hydroxymethyl-2-methylpyrimidine. 4-Amino-5-aminomethyl-2-methylpyrimidine + H2O <=> 4-Amino-5-hydroxymethyl-2-methylpyrimidine + Ammonia (R09993, EC 3.5.99.2). Catalysed by thiaminase (transcriptional activator TenA): tenA.
* D-Glyceraldehyde 3-phosphate + Pyruvate => 1-Deoxy-D-xylulose 5-phosphate. Pyruvate + D-Glyceraldehyde 3-phosphate <=> 1-Deoxy-D-xylulose 5-phosphate + CO2 (R05636, EC 2.2.1.7). Catalysed by 1-deoxy-D-xylulose-5-phosphate synthase: dxs (SGGB_1302).
* [Enzyme]-cysteine + L-Cysteine => [Enzyme]-S-sulfanylcysteine. [Enzyme]-cysteine + L-Cysteine <=> [Enzyme]-S-sulfanylcysteine + L-Alanine (R07460, EC 2.8.1.7). Catalysed by cysteine desulfurase: iscS1 (SGGB_1002), iscS2 (SGGB_1342).

[Modules complete in this genome]
* Thiamine salvage pathway, HMP/HET => TMP (M00899)
